Pathway: Methane metabolism - Pseudomonas fluorescens A506
KEGG pathway pfc00680
Organism: Pseudomonas fluorescens A506 (Prokaryotes > Bacteria > other Gammaproteobacteria > Pseudomonas)
The steps and any description are KEGG's general ones. This genome's genes are matched to them by orthology.
Class: Metabolism > Energy metabolism

Methane is metabolized principally by methanotrophs and methanogens in the global carbon cycle. Methanotrophs consume methane as the only source of carbon, while methanogens produce methane as a metabolic byproduct. Methylotrophs, which are microorganisms that can obtain energy for growth by oxidizing one-carbon compounds, such as methanol and methane, are situated between methanotrophs and methanogens. Methanogens can obtain energy for growth by converting a limited number of substrates to methane under anaerobic conditions. Three types of methanogenic pathways are known: CO2 to methane, methanol to methane, and acetate to methane. Methanogens use 2-mercaptoethanesulfonate (CoM; coenzyme M) as the terminal methyl carrier in methanogenesis and have four enzymes for CoM biosynthesis. Coenzyme B-Coenzyme M heterodisulfide reductase (Hdr), requiring for the final reaction steps of methanogenic pathway, is divided into two types: cytoplasmic HdrABC in most methanogens and membrane-bound HdrED in Methanosarcina species. In methanotrophs and methyltrophs methane is oxidized to form formaldehyde, which is at the diverging point for further oxidation to CO2 for energy source and assimilation for biosynthesis. There are three pathways that convert formaldehyde to C2 or C3 compounds: serine pathway, ribulose monophosphate pathway, and xylulose monophosphate pathway. The first two pathways are found in prokaryotes and the third is found in yeast. As a special case of methylotrophs, various amines can be used as carbon sources in trimethylamine metabolism.

## Serine biosynthesis, glycerate-3P => serine (module M00020, complete in this genome)
1) 3-Phospho-D-glycerate => 3-Phosphonooxypyruvate. 3-Phospho-D-glycerate + NAD+ <=> 3-Phosphonooxypyruvate + NADH + H+ (R01513, EC 1.1.1.95). Catalysed by D-3-phosphoglycerate dehydrogenase / 2-oxoglutarate reductase: serA (PflA506_5123).
2) 3-Phosphonooxypyruvate => O-Phospho-L-serine. O-Phospho-L-serine + 2-Oxoglutarate <=> 3-Phosphonooxypyruvate + L-Glutamate (R04173, EC 2.6.1.52). Catalysed by phosphoserine aminotransferase: serC (PflA506_1696).
3) O-Phospho-L-serine => L-Serine. O-Phospho-L-serine + H2O <=> L-Serine + Orthophosphate (R00582, EC 3.1.3.3). Catalysed by phosphoserine phosphatase: serB (PflA506_0490); phosphoserine / homoserine phosphotransferase: thrH (PflA506_3943).

## Formaldehyde assimilation, serine pathway (module M00346, partly present)
1) Glycine => L-Serine. 5,10-Methylenetetrahydrofolate + Glycine + H2O <=> Tetrahydrofolate + L-Serine (R00945, EC 2.1.2.1). Catalysed by glycine hydroxymethyltransferase: glyA_1 (PflA506_4626), glyA_2 (PflA506_4949).
2) L-Serine => Hydroxypyruvate. Reaction R00588. No gene is listed for this step.
3) Hydroxypyruvate => D-Glycerate. D-Glycerate + NAD+ <=> Hydroxypyruvate + NADH + H+ (R01388, EC 1.1.1.29). Catalysed by glycerate dehydrogenase: hprA (PflA506_0903).
4) D-Glycerate => 2-Phospho-D-glycerate. D-Glycerate + ATP <=> 2-Phospho-D-glycerate + ADP (R08572, EC 2.7.1.165). Catalysed by glycerate 2-kinase: ttuD (PflA506_1821).
5) 2-Phospho-D-glycerate <=> Phosphoenolpyruvate. 2-Phospho-D-glycerate <=> Phosphoenolpyruvate + H2O (R00658, EC 4.2.1.11). Catalysed by enolase 1/2/3: eno (PflA506_1253).
6) Phosphoenolpyruvate => Oxaloacetate. Orthophosphate + Oxaloacetate <=> H2O + Phosphoenolpyruvate + CO2 (R00345, EC 4.1.1.31). Catalysed by phosphoenolpyruvate carboxylase: PflA506_1134, ppc (PflA506_1202).
7) Oxaloacetate => (S)-Malate. Reaction R00342. No gene is listed for this step.
8) (S)-Malate => L-Malyl-CoA. Reaction R01256. No gene is listed for this step.
9) L-Malyl-CoA => Glyoxylate. Reaction R00473. No gene is listed for this step.
10) Glyoxylate => Glycine. Reaction R00588. No gene is listed for this step.

## Formaldehyde assimilation, xylulose monophosphate pathway (module M00344, partly present)
1) Formaldehyde => Glycerone. Reaction R01440. No gene is listed for this step.
2) Glycerone => Glycerone phosphate. Reaction R01011. No gene is listed for this step.
3) Glycerone phosphate <=> D-Fructose 1,6-bisphosphate. D-Fructose 1,6-bisphosphate <=> Glycerone phosphate + D-Glyceraldehyde 3-phosphate (R01068, EC 4.1.2.13). Catalysed by fructose-bisphosphate aldolase, class II: fba (PflA506_4997).
4) D-Fructose 1,6-bisphosphate => D-Fructose 6-phosphate. D-Fructose 1,6-bisphosphate + H2O <=> D-Fructose 6-phosphate + Orthophosphate (R00762, EC 3.1.3.11). Catalysed by fructose-1,6-bisphosphatase I: fbp (PflA506_0337).

## Further reactions
- Acetyl phosphate <=> Acetyl-CoA. Acetyl-CoA + Orthophosphate <=> CoA + Acetyl phosphate (R00230, EC 2.3.1.8). Catalysed by phosphate acetyltransferase: pta (PflA506_0751).
- Acetate <=> Acetyl-CoA. ATP + Acetate + CoA <=> AMP + Diphosphate + Acetyl-CoA (R00235, EC 6.2.1.1). Catalysed by acetyl-CoA synthetase: PflA506_2699, acsA_1 (PflA506_4079), acsA_2 (PflA506_4537).
- L-Serine => 5,10-Methylenetetrahydromethanopterin. L-Serine + 5,6,7,8-Tetrahydromethanopterin <=> 5,10-Methylenetetrahydromethanopterin + Glycine + H2O (R09099, EC 2.1.2.1). Catalysed by glycine hydroxymethyltransferase: glyA_1, glyA_2.
- 2-Phospho-D-glycerate <=> 3-Phospho-D-glycerate (R01518, EC 5.4.2.12). Catalysed by 2,3-bisphosphoglycerate-independent phosphoglycerate mutase: gpmI (PflA506_0322).
- Pyruvate => Phosphoenolpyruvate. ATP + Pyruvate + H2O <=> AMP + Phosphoenolpyruvate + Orthophosphate (R00199, EC 2.7.9.2). Catalysed by pyruvate, water dikinase: ppsA (PflA506_3923).
- Formaldehyde => Formate. Formaldehyde + NAD+ + H2O <=> Formate + NADH + H+ (R00604, EC 1.2.1.46). Catalysed by glutathione-independent formaldehyde dehydrogenase: fdhA (PflA506_4943).
- S-(Hydroxymethyl)glutathione => S-Formylglutathione. S-(Hydroxymethyl)glutathione + NAD+ <=> S-Formylglutathione + NADH + H+ (R06983, EC 1.1.1.284). Catalysed by S-(hydroxymethyl)glutathione dehydrogenase / alcohol dehydrogenase: PflA506_1257.
- S-Formylglutathione => Formate. S-Formylglutathione + H2O <=> Formate + Glutathione (R00527, EC 3.1.2.12). Catalysed by S-formylglutathione hydrolase: fghA (PflA506_1258).
- Dimethylamine => Methylamine. Dimethylamine + H2O + Electron-transferring flavoprotein <=> Methylamine + Formaldehyde + Reduced electron-transferring flavoprotein (R01588, EC 1.5.8.1). Catalysed by dimethylamine/trimethylamine dehydrogenase: tmd (PflA506_4693).
- Trimethylamine => Dimethylamine. Trimethylamine + H2O + Electron-transferring flavoprotein <=> Dimethylamine + Formaldehyde + Reduced electron-transferring flavoprotein (R02511, EC 1.5.8.2). Catalysed by dimethylamine/trimethylamine dehydrogenase: tmd.

## Modules complete in this genome
- Serine biosynthesis, glycerate-3P => serine (M00020)
